One subsystem of EMBL GEMs Staphylococcus arlettae CVD059, a genome-scale metabolic model of Staphylococcus arlettae CVD059: 3 reactions and 2 genes.
The model file names no subsystems; reactions are grouped by the subsystem or pathway that their identifiers have in BiGG, VMH, KEGG or MetaCyc, so a group may be only a fragment of its pathway.

1. Arabinose reductase, EC 1.1.1.2, 1.1.1.21
   L-Arabinose + H+ + NADPH <-> NADP+ + L Arabinitol  (cytosol)
   Genes: MUA37_RS05300 [WP_002510565_1]

2. FORAMD, EC 3.5.1.49
   H2O + Formamide -> Formate + Ammonium  (cytosol)

3. Salicin 6 phosphate glucohydrolase, EC 3.2.1.86
   H2O + Salicin 6-phosphate -> D-Glucose 6-phosphate + 2 Hydroxymethyl phenol  (cytosol)
   Genes: WP_002510066.1

Genes: MUA37_RS05300, WP_002510066.1

Subsystem: Carbohydrates and related molecules